One subsystem of Lactobacillus_kullabergensis_Biut2GF (mSoraya/microbial_interactions), a genome-scale metabolic model of Lactobacillus kullabergensis: 10 reactions and 4 genes.
The model file names no subsystems; reactions are grouped by the subsystem or pathway that their identifiers have in BiGG, VMH, KEGG or MetaCyc, so a group may be only a fragment of its pathway.

1. S-adenosylhomocysteine nucleosidase, EC 3.2.2.9
   S-Adenosyl-L-homocysteine + H2O => Adenine + S-Ribosyl-L-homocysteine  (cytosol)
   Genes: WP_045928006.1

2. Cystathionine b-lyase, EC 4.4.1.8
   L-Cystathionine + H2O => L-Homocysteine + Ammonium + Pyruvate  (cytosol)
   Genes: WP_045928808.1

3. Cystathionine beta synthase, EC 4.2.1.22
   L-Homocysteine + L-Serine => L-Cystathionine + H2O  (cytosol)

4. Methionine synthase, EC 2.1.1.13
   5-Methyltetrahydrofolate + L-Homocysteine => H+ + L-Methionine + 5,6,7,8-Tetrahydrofolate  (cytosol)

5. Methionine adenosyltransferase, EC 2.5.1.6
   ATP + H2O + L-Methionine => S-Adenosyl-L-methionine + Phosphate + Diphosphate  (cytosol)
   Genes: WP_045928362.1

6. Cytosine 5 methyltransferase, EC 2.1.1.37
   S-Adenosyl-L-methionine + Cytosine <=> S-Adenosyl-L-homocysteine + H+ + 5-Methylcytosine  (cytosol)

7. Methionine oxidation (spontaneous)
   Hydrogen peroxide + L-Methionine => H2O + L-Methionine Sulfoxide  (cytosol)
   Genes: none (spontaneous)

8. L-methionine-S-oxide reductase, EC 1.8.4.14
   L-Methionine Sulfoxide + Reduced thioredoxin => H2O + L-Methionine + Oxidized thioredoxin  (cytosol)
   Genes: WP_045928126.1

9. Methionine oxidation 2 (spontaneous)
   Hydrogen peroxide + L-Methionine => H2O + L-methionine-R-sulfoxide  (cytosol)
   Genes: none (spontaneous)

10. L-methionine-R-sulfoxide reductase, EC 1.8.4.14
   L-methionine-R-sulfoxide + Reduced thioredoxin => H2O + L-Methionine + Oxidized thioredoxin  (cytosol)
   Genes: WP_045928126.1

Genes: WP_045928006.1, WP_045928808.1, WP_045928362.1, WP_045928126.1

Subsystem: Methionine Metabolism